Peptide metabolism in Streptococcus agalactiae FSL S3 102
Subsystem of AGORA2 Streptococcus agalactiae FSL S3 102, a genome-scale metabolic model of Streptococcus agalactiae FSL S3 102, version 2.01. It holds 18 reactions and 3 genes.

reaction | equation | compartment | EC | gene rule | PMID
ALAASP1c: Hydrolysis of L-alanyl-L-aspartate | L-alanyl-L-aspartate + H2O ⇌ L-alanine + L-aspartate | cytosol | 3.4.11.23 | (SAG0040_RS15845 or QOR44_RS04050) or SAG0040_RS17465 | -
ALAGLN1c: Hydrolysis of L-alanyl-L-glutamine | L-alanyl-L-glutamine + H2O ⇌ L-alanine + L-glutamine | cytosol | 3.4.11.23 | (QOR44_RS04050 or SAG0040_RS15845) or SAG0040_RS17465 | -
ALAGLU1c: Hydrolysis of L-alanyl-L-glutamate | L-alanyl-L-glutamate + H2O ⇌ L-alanine + L-glutamate | cytosol | 3.4.11.23 | (SAG0040_RS15845 or QOR44_RS04050) or SAG0040_RS17465 | -
ALAGLY1c: Hydrolysis of L-alanylglycine | L-alanylglycine + H2O ⇌ L-alanine + Glycine | cytosol | 3.4.11.23 | (SAG0040_RS15845 or QOR44_RS04050) or SAG0040_RS17465 | -
ALAHIS1c: Hydrolysis of L-alanyl-L-histidine | L-alanyl-L-histidine + H2O ⇌ L-alanine + L-histidine | cytosol | 3.4.11.23 | (SAG0040_RS15845 or QOR44_RS04050) or SAG0040_RS17465 | -
ALALEU1c: Hydrolysis of L-alanyl-L-leucine | L-alanyl-L-leucine + H2O ⇌ L-alanine + L-leucine | cytosol | 3.4.11.23 | (QOR44_RS04050 or SAG0040_RS15845) or SAG0040_RS17465 | -
ALATHR1c: Hydrolysis of L-alanyl-L-threonine | L-alanyl-L-threonine + H2O ⇌ L-alanine + L-threonine | cytosol | 3.4.11.23 | (QOR44_RS04050 or SAG0040_RS15845) or SAG0040_RS17465 | -
METALA1c: Hydrolysis of L-methionyl-L-alanine | H2O + L-methionyl-L-alanine ⇌ L-alanine + L-methionine | cytosol | 3.4.11.23 | (QOR44_RS04050 or SAG0040_RS15845) or SAG0040_RS17465 | -
GLYMET1c: Hydrolysis of Glycyl-L-methionine | Glycyl-L-methionine + H2O ⇌ Glycine + L-methionine | cytosol | 3.4.11.23 | (SAG0040_RS15845 or QOR44_RS04050) or SAG0040_RS17465 | -
GLYASN1c: Hydrolysis of Glycyl-L-asparagine | Glycyl-L-asparagine + H2O ⇌ L-asparagine + Glycine | cytosol | 3.4.11.23 | (QOR44_RS04050 or SAG0040_RS15845) or SAG0040_RS17465 | -
GLYASP1c: Hydrolysis of Glycyl-L-aspartate | Glycyl-L-aspartate + H2O ⇌ L-aspartate + Glycine | cytosol | 3.4.11.23 | (QOR44_RS04050 or SAG0040_RS15845) or SAG0040_RS17465 | -
GLYGLN1c: Hydrolysis of Glycyl-L-glutamine | Glycyl-L-glutamine + H2O ⇌ L-glutamine + Glycine | cytosol | 3.4.11.23 | (QOR44_RS04050 or SAG0040_RS15845) or SAG0040_RS17465 | -
GLYGLU1c: Hydrolysis of Glycyl-L-glutamate | Glycyl-L-glutamate + H2O ⇌ L-glutamate + Glycine | cytosol | 3.4.11.23 | (SAG0040_RS15845 or QOR44_RS04050) or SAG0040_RS17465 | -
GLYLEUHYDROc: Hydrolysis of Glycylleucine | Glycylleucine + H2O ⇌ Glycine + L-leucine | cytosol | 3.4.11.2 | (QOR44_RS04050 or SAG0040_RS15845) or SAG0040_RS17465 | -
GLYPHEHYc: Hydrolysis of Glycylphenylalanine | Glycylphenylalanine + H2O ⇌ Glycine + L-phenylalanine | cytosol | 3.4.11.2 | (SAG0040_RS15845 or QOR44_RS04050) or SAG0040_RS17465 | -
GLYPROPRO1c: Hydrolysis of Prolylglycine | Glycylproline + H2O ⇌ Glycine + L-proline | cytosol | 3.4.13.18 | (QOR44_RS04050 or SAG0040_RS15845) or SAG0040_RS17465 | -
GLYTYR1c: Hydrolysis of Glycyl-L-tyrosine | Glycyl-L-tyrosine + H2O ⇌ Glycine + L-tyrosine | cytosol | 3.4.11.23 | (QOR44_RS04050 or SAG0040_RS15845) or SAG0040_RS17465 | -
AMPTASEGC: Gly-Cys aminopeptidase | Gly-Cys + H2O → L-cysteine + Glycine | cytosol | - | (SAG0040_RS15845 or QOR44_RS04050) or SAG0040_RS17465 | -

Genes: SAG0040_RS15845, QOR44_RS04050, SAG0040_RS17465